Riboflavin metabolism in an organism or community that the file does not name
Subsystem of 1496.5995.PATRIC.KEGGprot.bhi (csbl/cdifficile_diet_interactions), a genome-scale metabolic model of an organism or community that the file does not name. It holds 10 reactions and 14 genes.
The model file names no subsystems; reactions are grouped by the subsystem or pathway that their identifiers have in BiGG, VMH, KEGG or MetaCyc, so a group may be only a fragment of its pathway.
Gene identifiers with a prefix, such as arn:CGK93_10245, appear to be sequence matches in KEGG and can belong to other species.

reaction | equation | compartment | EC | gene rule | PMID
GTP 7,8-8,9-dihydrolase (diphosphate-forming) | 3 H2O + GTP → Formate + 2,5-Diamino-6-(5'-phosphoribosylamino)-4-pyrimidineone + PPi + 3 H+ | cytosol | 3.5.4.25 | arn:CGK93_10245 or cdf:CD630_16980 | -
2,5-Diamino-6-hydroxy-4-(5-phosphoribosylamino)-pyrimidine 2-aminohydrolase | H2O + H+ + 2,5-Diamino-6-(5'-phosphoribosylamino)-4-pyrimidineone → 5-Amino-6--5-phosphoribosylaminouracil + NH3 | cytosol | 3.5.4.26 | cdf:CD630_17000 | -
5-Amino-6-(5-Phosphoribitylamino)Uracil:Nadp+ 1'-Oxidoreductase | NADP + 5-Amino-6--5-phosphoribitylaminouracil ⇌ NADPH + H+ + 5-Amino-6--5-phosphoribosylaminouracil | cytosol | 1.1.1.193 | cdf:CD630_17000 | -
5-amino-6-(5-phosphoribitylamino)uracil phosphatase | 5-Amino-6--5-phosphoribitylaminouracil + H2O → 4--1-D-Ribitylamino-5-aminouracil + Phosphate | cytosol | 3.1.3.-, 3.1.3.104 | fpd:CTM68_09610 or vhl:BME96_15615 or bha:BH0497 or ebm:SG0102_09960 or erm:EYR00_04730 or bso:BSNT_06749 | -
5-amino-6-(D-ribitylamino)uracil butanedionetransferase | 3-4-dihydroxy-2-butanone4-phosphate + 4--1-D-Ribitylamino-5-aminouracil → 2 H2O + Phosphate + H+ + 6-7-Dimethyl-8--1-D-ribityllumazine | cytosol | 2.5.1.78 | cdf:CD630_16970 | -
6,7-Dimethyl-8-(1-D-ribityl)lumazine:6,7-dimethyl-8-(1-D-ribityl) | 2 6-7-Dimethyl-8--1-D-ribityllumazine + H+ → Riboflavin + 4--1-D-Ribitylamino-5-aminouracil | cytosol | 2.5.1.9 | cdf:CD630_16990 | -
ATP:riboflavin 5'-phosphotransferase | Riboflavin + ATP ⇌ ADP + FMN | cytosol | 2.7.1.26 | sbr:SY1_23010 or cdf:CD630_13150 or fsa:C5Q98_01020 | -
ATP:FMN adenylyltransferase | ATP + FMN → PPi + FAD | cytosol | 2.7.7.2 | sbr:SY1_23010 or cdf:CD630_13150 or fsa:C5Q98_01020 | -
Fmn Hydrolase | H2O + FMN → Phosphate + H+ + Riboflavin | cytosol | 3.1.3.-, 3.1.3.102, 3.1.3.2 | ebm:SG0102_09960 or erm:EYR00_04730 | -
3,4-Dihydroxy-2-butanone 4-phosphate synthase | D-Ribulose5-phosphate → Formate + H+ + 3-4-dihydroxy-2-butanone4-phosphate | cytosol | 4.1.99.12 | cdf:CD630_16980 | -

Genes: arn:CGK93_10245, cdf:CD630_16980, fpd:CTM68_09610, vhl:BME96_15615, bha:BH0497, ebm:SG0102_09960, erm:EYR00_04730, bso:BSNT_06749, sbr:SY1_23010, cdf:CD630_13150, fsa:C5Q98_01020, cdf:CD630_17000, cdf:CD630_16990, cdf:CD630_16970